Cardiolipin Biosynthesis CL(10:0/16:0/18:0/18:0) (SMP0600030)

Organism: Rattus norvegicus
Category: Metabolite Pathway / Metabolic
Propagated by homology from SMP0178170

Summary
Cardiolipin (CL) is an important component of the inner mitochondrial membrane where it constitutes about 20% of the total lipid composition. It is essential for the optimal function of numerous enzymes that are involved in mitochondrial energy metabolism (Wikipedia). Cardiolipin biosynthesis occurs mainly in the mitochondria, but there also exists an alternative synthesis route for CDP-diacylglycerol that takes place in the endoplasmic reticulum. This second route may supplement this pathway. All membrane-localized enzymes are coloured dark green in the image. First, dihydroxyacetone phosphate (or glycerone phosphate) from glycolysis is used by the cytosolic enzyme glycerol-3-phosphate dehydrogenase [NAD(+)] to synthesize sn-glycerol 3-phosphate. Second, the mitochondrial outer membrane enzyme glycerol-3-phosphate acyltransferase esterifies an acyl-group to the sn-1 position of sn-glycerol 3-phosphate to form 1-acyl-sn-glycerol 3-phosphate (lysophosphatidic acid or LPA). Third, the enzyme 1-acyl-sn-glycerol-3-phosphate acyltransferase converts LPA into phosphatidic acid (PA or 1,2-diacyl-sn-glycerol 3-phosphate) by esterifying an acyl-group to the sn-2 position of the glycerol backbone. PA is then transferred to the inner mitochondrial membrane to continue cardiolipin synthesis. Fourth, magnesium-dependent phosphatidate cytidylyltransferase catalyzes the conversion of PA into CDP-diacylglycerol. Fifth, CDP-diacylglycerol--glycerol-3-phosphate 3-phosphatidyltransferase synthesizes phosphatidylglycerophosphate (PGP). Sixth, phosphatidylglycerophosphatase and protein-tyrosine phosphatase dephosphorylates PGP to form phosphatidylglycerol (PG). Last, cardiolipin synthase catalyzes the synthesis of cardiolipin by transferring a phosphatidyl group from a second CDP-diacylglycerol to PG. It requires a divalent metal cation cofactor.

References
PMID 15057822, PMID 22673903, PMID 15489334, PMID 15632090